JB_bin_5_pep (JianfengLiu1/Biohydrogen_GEMs_iMeta): Amino acids and related molecules
Organism: an organism or community that the file does not name
3 reactions and 1 gene.
The model file names no subsystems; reactions are grouped by the subsystem or pathway that their identifiers have in BiGG, VMH, KEGG or MetaCyc, so a group may be only a fragment of its pathway.

1. Imidazole glycerol 3 phosphate synthase (IG3PS_1), EC 2.4.2.-, 4.1.3.-
   L-Glutamine + 5-[(5-phospho-1-deoxyribulos-1-ylamino)methylideneamino]-1-(5-phosphoribosyl)imidazole-4-carboxamide => 5-Amino-1-(5-Phospho-D-ribosyl)imidazole-4-carboxamide + D-erythro-1-(Imidazol-4-yl)glycerol 3-phosphate + L-Glutamate + H+  (cytosol)
   Genes: JB_bin_5_GM000195

2. Imidazoleglycerol phosphate dehydratase (IGPDH_1), EC 4.2.1.19
   D-erythro-1-(Imidazol-4-yl)glycerol 3-phosphate => H2O + 3-(Imidazol-4-yl)-2-oxopropyl phosphate  (cytosol)

3. 5 deoxyribos 5 ylhomocysteinase (RHCYS), EC 4.4.1.21
   H2O + S-Ribosyl-L-homocysteine => L-Homocysteine + D-Ribose  (cytosol)